Klebsiella_SEED_model (itsamit/GCM): Fatty acid elongation
Organism: an organism or community that the file does not name
18 reactions and 6 genes.
The model file names no subsystems; reactions are grouped by the subsystem or pathway that their identifiers have in BiGG, VMH, KEGG or MetaCyc, so a group may be only a fragment of its pathway.

1. (S)-3-Hydroxyhexadecanoyl-CoA:NAD+ oxidoreductase (rxn03239_c0), EC 1.1.1.211, 1.1.1.35
   NAD + (S)-3-Hydroxyhexadecanoyl-CoA <=> NADH + H+ + 3-Oxopalmitoyl-CoA  (cytosol_0)
   Genes: ((fig|6666666.1000593.peg.4490 or fig|6666666.1000593.peg.739) and unknown gene) or fig|6666666.1000593.peg.739 or fig|6666666.1000593.peg.4490

2. myristoyl-CoA:acetylCoA C-myristoyltransferase (rxn02804_c0), EC 2.3.1.155, 2.3.1.16
   Acetyl-CoA + Myristoyl-CoA <=> CoA + 3-Oxopalmitoyl-CoA  (cytosol_0)
   Genes: fig|6666666.1000593.peg.4491 or fig|6666666.1000593.peg.740

3. Hexanoyl-CoA:acetyl-CoA C-acyltransferase (rxn03248_c0), EC 2.3.1.16
   Acetyl-CoA + Hexanoyl-CoA <=> CoA + 3-Oxooctanoyl-CoA  (cytosol_0)
   Genes: fig|6666666.1000593.peg.740 or fig|6666666.1000593.peg.4491

4. (S)-Hydroxyoctanoyl-CoA:NAD+ oxidoreductase (rxn03246_c0), EC 1.1.1.211, 1.1.1.35
   NAD + (S)-Hydroxyoctanoyl-CoA <=> NADH + H+ + 3-Oxooctanoyl-CoA  (cytosol_0)
   Genes: ((fig|6666666.1000593.peg.739 or fig|6666666.1000593.peg.4490) and unknown gene) or fig|6666666.1000593.peg.4490 or fig|6666666.1000593.peg.739

5. (S)-Hydroxydecanoyl-CoA hydro-lyase (rxn03245_c0), EC 4.2.1.17, 4.2.1.74
   (S)-Hydroxydecanoyl-CoA <=> H2O + (2E)-Decenoyl-CoA  (cytosol_0)
   Genes: fig|6666666.1000593.peg.4490 or fig|6666666.1000593.peg.739

6. (S)-3-Hydroxydodecanoyl-CoA hydro-lyase (rxn02911_c0), EC 4.2.1.17, 4.2.1.74
   (S)-3-Hydroxydodecanoyl-CoA <=> H2O + (2E)-Dodecenoyl-CoA  (cytosol_0)
   Genes: fig|6666666.1000593.peg.739 or fig|6666666.1000593.peg.4490

7. (S)-3-Hydroxytetradecanoyl-CoA:NAD+ oxidoreductase (rxn06777_c0), EC 1.1.1.211, 1.1.1.35
   NAD + (S)-3-Hydroxytetradecanoyl-CoA <=> NADH + H+ + 3-Oxotetradecanoyl-CoA  (cytosol_0)
   Genes: ((fig|6666666.1000593.peg.739 or fig|6666666.1000593.peg.4490) and unknown gene) or fig|6666666.1000593.peg.739 or fig|6666666.1000593.peg.4490

8. Lauroyl-CoA:acetyl-CoA C-acyltransferase (rxn06510_c0), EC 2.3.1.16
   Acetyl-CoA + Lauroyl-CoA <=> CoA + 3-Oxotetradecanoyl-CoA  (cytosol_0)
   Genes: fig|6666666.1000593.peg.740 or fig|6666666.1000593.peg.4491

9. (S)-3-Hydroxyhexadecanoyl-CoA hydro-lyase (rxn03240_c0), EC 4.2.1.17, 4.2.1.74
   (S)-3-Hydroxyhexadecanoyl-CoA <=> H2O + (2E)-Hexadecenoyl-CoA  (cytosol_0)
   Genes: fig|6666666.1000593.peg.4490 or fig|6666666.1000593.peg.739

10. (S)-Hydroxydecanoyl-CoA:NAD+ oxidoreductase (rxn03244_c0), EC 1.1.1.211, 1.1.1.35
   NAD + (S)-Hydroxydecanoyl-CoA <=> NADH + H+ + 3-Oxodecanoyl-CoA  (cytosol_0)
   Genes: (unknown gene and (fig|6666666.1000593.peg.739 or fig|6666666.1000593.peg.4490)) or fig|6666666.1000593.peg.4490 or fig|6666666.1000593.peg.739

11. Octanoyl-CoA:acetyl-CoA C-acyltransferase (rxn02680_c0), EC 2.3.1.16
   Acetyl-CoA + Octanoyl-CoA <=> CoA + 3-Oxodecanoyl-CoA  (cytosol_0)
   Genes: fig|6666666.1000593.peg.740 or fig|6666666.1000593.peg.4491

12. (S)-Hydroxyoctanoyl-CoA hydro-lyase (rxn03247_c0), EC 4.2.1.17, 4.2.1.74
   (S)-Hydroxyoctanoyl-CoA <=> H2O + (2E)-Octenoyl-CoA  (cytosol_0)
   Genes: fig|6666666.1000593.peg.739 or fig|6666666.1000593.peg.4490

13. Decanoyl-CoA:acetyl-CoA C-acyltransferase (rxn03243_c0), EC 2.3.1.16
   Acetyl-CoA + Decanoyl-CoA <=> CoA + 3-Oxododecanoyl-CoA  (cytosol_0)
   Genes: fig|6666666.1000593.peg.740 or fig|6666666.1000593.peg.4491

14. (S)-3-Hydroxydodecanoyl-CoA:NAD+ oxidoreductase (rxn03242_c0), EC 1.1.1.211, 1.1.1.35
   NAD + (S)-3-Hydroxydodecanoyl-CoA <=> NADH + H+ + 3-Oxododecanoyl-CoA  (cytosol_0)
   Genes: ((fig|6666666.1000593.peg.4490 or fig|6666666.1000593.peg.739) and unknown gene) or fig|6666666.1000593.peg.739 or fig|6666666.1000593.peg.4490

15. (3S)-3-Hydroxyacyl-CoA:NAD+ oxidoreductase (rxn06037_c0), EC 1.1.1.-, 1.1.1.211, 1.1.1.35
   NAD + (S)-3-Hydroxyacyl-CoA <=> NADH + H+ + 3-Oxoacyl-CoA  (cytosol_0)
   Genes: fig|6666666.1000593.peg.739 or fig|6666666.1000593.peg.4490

16. (S)-Hydroxyhexanoyl-CoA:NAD+ oxidoreductase (rxn03249_c0), EC 1.1.1.211, 1.1.1.35
   NAD + (S)-Hydroxyhexanoyl-CoA <=> NADH + H+ + 3-Oxohexanoyl-CoA  (cytosol_0)
   Genes: (unknown gene and (fig|6666666.1000593.peg.739 or fig|6666666.1000593.peg.4490)) or fig|6666666.1000593.peg.4490 or fig|6666666.1000593.peg.739

17. butanoyl CoA acetyl CoA C butanoyltransferase (rxn00874_c0), EC 2.3.1.16, 2.3.1.9
   Acetyl-CoA + Butyryl-CoA <=> CoA + 3-Oxohexanoyl-CoA  (cytosol_0)
   Genes: fig|6666666.1000593.peg.740 or fig|6666666.1000593.peg.4491 or fig|6666666.1000593.peg.3373 or fig|6666666.1000593.peg.1879

18. (S)-3-Hydroxytetradecanoyl-CoA hydro-lyase (rxn03241_c0), EC 4.2.1.17, 4.2.1.74
   (S)-3-Hydroxytetradecanoyl-CoA <=> H2O + (2E)-Tetradecenoyl-CoA  (cytosol_0)
   Genes: fig|6666666.1000593.peg.739 or fig|6666666.1000593.peg.4490

Genes: fig|6666666.1000593.peg.4490, fig|6666666.1000593.peg.739, fig|6666666.1000593.peg.740, fig|6666666.1000593.peg.4491, fig|6666666.1000593.peg.3373, fig|6666666.1000593.peg.1879